GCA_036503815.1 (dienerlab/2026_strain_course): kojibiose degradation
Organism: an organism or community that the file does not name
4 reactions and 2 genes.

1. 2-alpha-D-glucosyl-D-glucose:phosphate beta-D-glucosyltransferase (rxn05025_c0), EC 2.4.1.230
   Phosphate + 2-alpha-D-Glucosyl-D-glucose -> D-Glucose + beta-D-Glucose 1-phosphate  (cytosol)
   Genes: AP027764_1_2526
   KEGG R07264; MetaNetX MNXR110947

2. beta-D-Glucose 1-phosphate 1,6-phosphomutase (rxn01967_c0), EC 5.4.2.6
   beta-D-Glucose 1-phosphate <-> beta-D-Glucose 6-phosphate  (cytosol)
   Genes: AP027764_1_2525
   KEGG R02728; MetaNetX MNXR102549

3. 2-alpha-D-glucosyl-D-glucose:phosphate beta-D-glucosyltransferase (rxn15664_c0), EC 2.4.1.230
   Phosphate + 2-alpha-D-Glucosyl-D-glucose -> beta-D-Glucose + beta-D-Glucose 1-phosphate  (cytosol)
   Genes: AP027764_1_2526

4. 2-alpha-D-glucosyl-D-glucose:phosphate beta-D-glucosyltransferase (rxn15665_c0), EC 2.4.1.230
   Phosphate + 2-alpha-D-Glucosyl-D-glucose -> beta-D-Glucose 1-phosphate + ALPHA-D-GLUCOSE  (cytosol)
   Genes: AP027764_1_2526